Cardiolipin Biosynthesis CL(18:1(9Z)/20:2(11Z,14Z)/14:0/18:1(9Z)) (SMP0653658)

Organism: Rattus norvegicus
Category: Metabolite Pathway / Metabolic
Propagated by homology from SMP0215145

Summary
Cardiolipin (CL) is an important component of the inner mitochondrial membrane where it constitutes about 20% of the total lipid composition. It is essential for the optimal function of numerous enzymes that are involved in mitochondrial energy metabolism (Wikipedia). Cardiolipin biosynthesis occurs mainly in the mitochondria, but there also exists an alternative synthesis route for CDP-diacylglycerol that takes place in the endoplasmic reticulum. This second route may supplement this pathway. All membrane-localized enzymes are coloured dark green in the image. First, dihydroxyacetone phosphate (or glycerone phosphate) from glycolysis is used by the cytosolic enzyme glycerol-3-phosphate dehydrogenase [NAD(+)] to synthesize sn-glycerol 3-phosphate. Second, the mitochondrial outer membrane enzyme glycerol-3-phosphate acyltransferase esterifies an acyl-group to the sn-1 position of sn-glycerol 3-phosphate to form 1-acyl-sn-glycerol 3-phosphate (lysophosphatidic acid or LPA). Third, the enzyme 1-acyl-sn-glycerol-3-phosphate acyltransferase converts LPA into phosphatidic acid (PA or 1,2-diacyl-sn-glycerol 3-phosphate) by esterifying an acyl-group to the sn-2 position of the glycerol backbone. PA is then transferred to the inner mitochondrial membrane to continue cardiolipin synthesis. Fourth, magnesium-dependent phosphatidate cytidylyltransferase catalyzes the conversion of PA into CDP-diacylglycerol. Fifth, CDP-diacylglycerol--glycerol-3-phosphate 3-phosphatidyltransferase synthesizes phosphatidylglycerophosphate (PGP). Sixth, phosphatidylglycerophosphatase and protein-tyrosine phosphatase dephosphorylates PGP to form phosphatidylglycerol (PG). Last, cardiolipin synthase catalyzes the synthesis of cardiolipin by transferring a phosphatidyl group from a second CDP-diacylglycerol to PG. It requires a divalent metal cation cofactor.

References
PMID 15057822, PMID 22673903, PMID 15489334, PMID 15632090